One subsystem of SRR9219860.asm1 (Gibbons-Lab/2021_microbiome_course_data), a genome-scale metabolic model of an organism or community that the file does not name: 5 reactions and 5 genes.
The model file names no subsystems; reactions are grouped by the subsystem or pathway that their identifiers have in BiGG, VMH, KEGG or MetaCyc, so a group may be only a fragment of its pathway.

- 5,6-dihydrouracil + H2O -> N-Carbamoyl-beta-alanine + H+ in the cytosol. Dihydropyrimidinase (5,6-dihydrouracil) (EC 3.5.2.2), encoded by k141_1056_231. Rhea 16121, 16122; KEGG R02269; MetaNetX MNXR97432.
- N-Carbamoyl-beta-alanine + H2O + 2 H+ -> Beta-Alanine + CO2 + Ammonium in the cytosol. B-ureidopropionase (EC 3.5.1.6), encoded by k141_1213_1 or k141_2233_2. Rhea 11184, 11185; KEGG R00905; MetaNetX MNXR96347.
- 5,6-Dihydrothymine + H2O -> 3-Ureidoisobutyrate + H+ in the cytosol. Dihydropyrimidinase (dihydrothymine) (EC 3.5.2.2), encoded by k141_1056_231. Rhea 37335, 37336; MetaNetX MNXR97433.
- 5,6-dihydrouracil + Nicotinamide adenine dinucleotide phosphate <-> H+ + Nicotinamide adenine dinucleotide phosphate - reduced + Uracil in the cytosol. Dihydrouracil dehydrogenase (NADP) (EC 1.3.1.2), encoded by k141_2146_104 or (k141_1364_54 and k141_2146_104). Rhea 18093, 18094; KEGG R00978; MetaNetX MNXR97814.
- 5,6-Dihydrothymine + Nicotinamide adenine dinucleotide phosphate <-> H+ + Nicotinamide adenine dinucleotide phosphate - reduced + Thymine in the cytosol. Dihydrothymin dehydrogenase (NADP) (EC 1.3.1.2), encoded by k141_2146_104 or (k141_1364_54 and k141_2146_104). MetaNetX MNXR97815.

Subsystem: Pyrimidine catabolism